One subsystem of m9-EX_glc__D_e10.0-deletion_crpContext_Model (extrevaro/e-merlin), a genome-scale metabolic model of Escherichia coli str. K-12 substr. MG1655: 123 reactions and 116 genes.
The model file names no subsystems; reactions are grouped by the subsystem or pathway that their identifiers have in BiGG, VMH, KEGG or MetaCyc, so a group may be only a fragment of its pathway.

1. Arabinose-5-phosphate isomerase, EC 5.3.1.13
   D-Ribulose 5-phosphate <-> D-Arabinose 5-phosphate  (cytosol)
   Genes: gutQ [b2708] or kdsD [b3197]

2. Alpha-amylase
   1,4-alpha-D-glucan -> Maltohexaose  (cytosol)
   Genes: amyA [b1927]

3. Maltodextrin glucosidase (maltohexaose), EC 3.2.1.20
   H2O + Maltohexaose -> D-Glucose + Maltopentaose  (cytosol)
   Genes: malZ [b0403]

4. Xylose isomerase, EC 5.3.1.5
   D-Glucose <-> D-Fructose  (cytosol)
   Genes: xylA [b3565]

5. Hexokinase (D-fructose:ATP), EC 2.7.1.1, 2.7.1.4
   ATP C10H12N5O13P3 + D-Fructose -> ADP C10H12N5O10P2 + D-Fructose 6-phosphate + H+  (cytosol)
   Genes: mak [b0394]

6. Allulose 6-phosphate epimerase, EC 5.1.3, 5.1.3.-
   Allulose 6-phosphate <-> D-Fructose 6-phosphate  (cytosol)
   Genes: alsE [b4085]

7. D-fructose 6-phosphate phosphatase
   D-Fructose 6-phosphate + H2O -> D-Fructose + Phosphate  (cytosol)
   Genes: ybiV [b0822]

8. Mannitol-1-phosphate 5-dehydrogenase, EC 1.1.1.17
   D-Mannitol 1-phosphate + Nicotinamide adenine dinucleotide <-> D-Fructose 6-phosphate + H+ + Nicotinamide adenine dinucleotide - reduced  (cytosol)
   Genes: mtlD [b3600]

9. Maltodextrin glucosidase (maltopentaose), EC 3.2.1.20, 3.2.1.74
   H2O + Maltopentaose -> D-Glucose + Maltotetraose  (cytosol)
   Genes: malZ [b0403]

10. Maltodextrin glucosidase (maltotetraose)
   H2O + Maltotetraose -> D-Glucose + Maltotriose C18H32O16  (cytosol)
   Genes: malZ [b0403]

11. Maltodextrin glucosidase (maltotriose), EC 3.2.1.20
   H2O + Maltotriose C18H32O16 -> D-Glucose + Maltose C12H22O11  (cytosol)
   Genes: malZ [b0403]

12. Arbutin 6-phosphate glucohydrolase, EC 3.2.1.86
   Arbutin 6-phosphate + H2O -> D-Glucose 6-phosphate + Hydroquinone  (cytosol)
   Genes: bglA [b2901]

13. Fructoselysine phosphate deglycase
   Fructoselysine Phosphate + H2O <-> D-Glucose 6-phosphate + L-Lysine  (cytosol)
   Genes: frlB [b3371]

14. Phosphoglucomutase, EC 5.4.2.2, 5.4.2.5, 5.4.2.8
   D-Glucose 1-phosphate <-> D-Glucose 6-phosphate  (cytosol)
   Genes: pgm [b0688] or yqaB [b2690]

15. Alpha,alpha-trehalose-phosphate synthase (UDP-forming), EC 2.4.1.15
   D-Glucose 6-phosphate + UDPglucose -> H+ + Alpha,alpha'-Trehalose 6-phosphate + UDP C9H11N2O12P2  (cytosol)
   Genes: otsA [b1896]

16. Trehalose-phosphatase, EC 3.1.3.12
   H2O + Alpha,alpha'-Trehalose 6-phosphate -> Phosphate + Trehalose  (cytosol)
   Genes: otsB [b1897]

17. Alpha,alpha-trehalase, EC 3.2.1.28
   H2O + Trehalose -> 2 D-Glucose  (cytosol)
   Genes: treF [b3519]

18. 3-hydroxycinnamate hydroxylase, EC 1.14.13.127
   3-hydroxycinnamic acid + H+ + Nicotinamide adenine dinucleotide - reduced + O2 -> 2,3-dihydroxicinnamic acid + H2O + Nicotinamide adenine dinucleotide  (cytosol)
   Genes: mhpA [b0347]

19. 2,3-dihydroxycinnamate 1,2-dioxygenase, EC 1.13.11.16
   2,3-dihydroxicinnamic acid + O2 -> H+ + 2-hydroxy-6-ketononatrienedioate  (cytosol)
   Genes: mhpB [b0348]

20. 2-hydroxy-6-ketononotrienedioate hydrolase, EC 3.7.1.14
   H2O + 2-hydroxy-6-ketononatrienedioate -> Fumarate + H+ + 2-Oxopent-4-enoate  (cytosol)
   Genes: mhpC [b0349]

21. 2-oxopent-4-enoate hydratase, EC 4.2.1.80
   H2O + 2-Oxopent-4-enoate -> 4-Hydroxy-2-oxopentanoate  (cytosol)
   Genes: mhpD [b0350]

22. 4-hydroxy-2-oxopentanoate aldolase, EC 4.1.2, 4.1.2.n4, 4.1.3.39
   4-Hydroxy-2-oxopentanoate -> Acetaldehyde + Pyruvate  (cytosol)
   Genes: mhpE [b0352]

23. Aldehyde dehydrogenase (acetaldehyde, NADP), EC 1.2.1.-, 1.2.1.4, 1.2.1.5
   Acetaldehyde + H2O + Nicotinamide adenine dinucleotide phosphate -> Acetate + 2 H+ + Nicotinamide adenine dinucleotide phosphate - reduced  (cytosol)
   Genes: aldB [b3588]

24. 2-dehydro-3-deoxy-6-phosphogalactonate aldolase, EC 4.1.2.21, 4.1.2.55
   2-Dehydro-3-deoxy-D-galactonate 6-phosphate <-> Glyceraldehyde 3-phosphate + Pyruvate  (cytosol)
   Genes: dgoA [b4477]

25. Methylisocitrate lyase, EC 4.1.3.30
   Methylisocitrate <-> Pyruvate + Succinate  (cytosol)
   Genes: prpB [b0331]

26. Propanoyl-CoA: succinate CoA-transferase, EC 2.8.3.1
   Propanoyl-CoA + Succinate -> Propionate (n-C3:0) + Succinyl-CoA  (cytosol)
   Genes: scpC [b2920]

27. Acetate-CoA ligase (ADP-forming), EC 6.2.1.13
   ATP C10H12N5O13P3 + Coenzyme A + Propionate (n-C3:0) -> ADP C10H12N5O10P2 + Phosphate + Propanoyl-CoA  (cytosol)
   Genes: acs [b4069]

28. 2-methylcitrate synthase, EC 2.3.3.5
   H2O + Oxaloacetate + Propanoyl-CoA -> 2-Methylcitrate + Coenzyme A + H+  (cytosol)
   Genes: prpC [b0333]

29. 2-methylcitrate dehydratase, EC 4.2.1.79
   2-Methylcitrate -> Cis-2-Methylaconitate + H2O  (cytosol)
   Genes: prpD [b0334]

30. 2-methylisocitrate dehydratase, EC 4.2.1.99
   Cis-2-Methylaconitate + H2O <-> Methylisocitrate  (cytosol)
   Genes: acnB [b0118]

31. Phosphate acetyltransferase, EC 2.3.1.222, 2.3.1.8
   Phosphate + Propanoyl-CoA -> Coenzyme A + Propanoyl phosphate  (cytosol)
   Genes: pta [b2297]

32. Propionate kinase, EC 2.7.2.15
   ADP C10H12N5O10P2 + Propanoyl phosphate <-> ATP C10H12N5O13P3 + Propionate (n-C3:0)  (cytosol)
   Genes: tdcD [b3115]

33. Methylmalonyl-CoA mutase
   Succinyl-CoA -> (S)-Methylmalonyl-CoA  (cytosol)
   Genes: scpA [b2917]

34. Methylmalonyl-CoA decarboxylase, EC 4.1.1.41, 4.1.1.9
   H+ + (S)-Methylmalonyl-CoA -> CO2 + Propanoyl-CoA  (cytosol)
   Genes: scpB [b2919]

35. 3-(3-hydroxy-phenyl)propionate hydroxylase, EC 1.14.13.127
   3-(3-hydroxy-phenyl)propionate + H+ + Nicotinamide adenine dinucleotide - reduced + O2 -> 3-(2,3-Dihydroxyphenyl)propanoate + H2O + Nicotinamide adenine dinucleotide  (cytosol)
   Genes: mhpA [b0347]

36. 2,3-dihydroxypheylpropionate 1,2-dioxygenase, EC 1.13.11.16
   3-(2,3-Dihydroxyphenyl)propanoate + O2 -> H+ + 2-Hydroxy-6-oxonona-2,4-diene-1,9-dioate  (cytosol)
   Genes: mhpB [b0348]

37. 2-hydroxy-6-ketonona-2,4-dienedioic acid hydrolase, EC 3.7.1.14
   H2O + 2-Hydroxy-6-oxonona-2,4-diene-1,9-dioate -> H+ + 2-Oxopent-4-enoate + Succinate  (cytosol)
   Genes: mhpC [b0349]

38. N-acetylmuramate 6-phosphate hydrolase, EC 4.2.1.126
   N-acetylmuramate 6-phosphate + H2O -> N-Acetyl-D-glucosamine 6-phosphate + D-Lactate  (cytosol)
   Genes: murQ [b2428]

39. N-acetylglucosamine-6-phosphate deacetylase, EC 3.5.1.25
   N-Acetyl-D-glucosamine 6-phosphate + H2O -> Acetate + D-Glucosamine 6-phosphate  (cytosol)
   Genes: nagA [b0677]

40. Glucosamine-6-phosphate deaminase, EC 3.5.99.6
   D-Glucosamine 6-phosphate + H2O -> D-Fructose 6-phosphate + Ammonium  (cytosol)
   Genes: nagB [b0678]

41. N-acetylmannosamine 6-phosphate epimerase, EC 5.1.3.9
   N-Acetyl-D-mannosamine 6-phosphate <-> N-Acetyl-D-glucosamine 6-phosphate  (cytosol)
   Genes: nanE [b3223]

42. Aldehyde dehydrogenase (phenylacetaldehyde, NAD), EC 1.2.1.39, 1.2.1.5
   H2O + Nicotinamide adenine dinucleotide + Phenylacetaldehyde <-> 2 H+ + Nicotinamide adenine dinucleotide - reduced + Phenylacetic acid  (cytosol)
   Genes: feaB [b1385]

43. Phenylacetate-CoA ligase, EC 6.2.1.30
   ATP C10H12N5O13P3 + Coenzyme A + Phenylacetic acid -> AMP C10H12N5O7P + Phenylacetyl-CoA + Diphosphate  (cytosol)
   Genes: paaK [b1398]

44. Aldehyde dehydrogenase (propanal, NADP)
   H2O + Nicotinamide adenine dinucleotide phosphate + Propanal -> 2 H+ + Nicotinamide adenine dinucleotide phosphate - reduced + Propionate (n-C3:0)  (cytosol)
   Genes: aldB [b3588]

45. Allose kinase, EC 2.7.1.55
   D-Allose + ATP C10H12N5O13P3 -> ADP C10H12N5O10P2 + D-Allose 6-phosphate + H+  (cytosol)
   Genes: alsK [b4084]

46. N-acetyl-D-mannosamine kinase, EC 2.7.1.60
   N-Acetyl-D-mannosamine + ATP C10H12N5O13P3 -> N-Acetyl-D-mannosamine 6-phosphate + ADP C10H12N5O10P2 + H+  (cytosol)
   Genes: nanK [b3222]

47. Altronate hydrolase, EC 4.2.1.7
   D-Altronate -> 2-Dehydro-3-deoxy-D-gluconate + H2O  (cytosol)
   Genes: uxaA [b3091]

48. Cinnamate dioxygenase, EC 1.14.12.19
   Trans-Cinnamate + H+ + Nicotinamide adenine dinucleotide - reduced + O2 -> Cis-3-(3-carboxyethenyl)-3,5-cyclohexadiene-1,2-diol + Nicotinamide adenine dinucleotide  (cytosol)
   Genes: hcaE [b2538] and hcaF [b2539] and hcaC [b2540] and hcaD [b2542]

49. 2,3-dihydroxycinnamate dehydrogenase, EC 1.3.1.87
   Cis-3-(3-carboxyethenyl)-3,5-cyclohexadiene-1,2-diol + Nicotinamide adenine dinucleotide -> 2,3-dihydroxicinnamic acid + H+ + Nicotinamide adenine dinucleotide - reduced  (cytosol)
   Genes: hcaB [b2541]

50. L-arabinose isomerase, EC 5.3.1.4, 5.3.1.5
   L-Arabinose <-> L-Ribulose  (cytosol)
   Genes: araA [b0062]

51. L-ribulokinase (L-ribulose), EC 2.7.1.16
   ATP C10H12N5O13P3 + L-Ribulose -> ADP C10H12N5O10P2 + H+ + L-Ribulose 5-phosphate  (cytosol)
   Genes: araB [b0063]

52. L-ribulose-phosphate 4-epimerase, EC 5.1.3.4
   L-Ribulose 5-phosphate <-> D-Xylulose 5-phosphate  (cytosol)
   Genes: araD [b0061] or sgbE [b3583] or ulaF [b4198]

53. Diacetylchitobiose-6-phosphate hydrolase
   Diacetylchitobiose-6-phosphate + H2O -> N-Acetyl-D-glucosamine 6-phosphate + N-Acetyl-D-glucosamine  (cytosol)
   Genes: chbF [b1734]

54. 2,3 dioxo-L-gulonate reductase, EC 1.1.1.130
   2,3-Dioxo-L-gulonate + H+ + Nicotinamide adenine dinucleotide - reduced -> 3-Dehydro-L-gulonate + Nicotinamide adenine dinucleotide  (cytosol)
   Genes: yiaK [b3575]

55. 3-keto-L-gulonate kinase, EC 2.7.1.53
   3-Dehydro-L-gulonate + ATP C10H12N5O13P3 -> 3-keto-L-gulonate-6-phosphate + ADP C10H12N5O10P2 + H+  (cytosol)
   Genes: lyxK [b3580]

56. 3-keto-L-gulonate 6-phosphate decarboxylase, EC 4.1.1.85
   3-keto-L-gulonate-6-phosphate + H+ -> CO2 + L-Xylulose 5-phosphate  (cytosol)
   Genes: sgbH [b3581] or ulaD [b4196]

57. L-xylulose 5-phosphate 3-epimerase, EC 5.-.-.-, 5.1.3.22
   L-Xylulose 5-phosphate -> L-Ribulose 5-phosphate  (cytosol)
   Genes: ulaE [b4197]

58. 2,5-diketo-D-gluconate reductase
   2,5-diketo-D-gluconate + H+ + Nicotinamide adenine dinucleotide phosphate - reduced -> 2-Dehydro-L-gulonate + Nicotinamide adenine dinucleotide phosphate  (cytosol)
   Genes: dkgB [b0207] or dkgA [b3012]

59. 2-Dehydro-L-gulonate reductase to gluconate (NADH)
   2-Dehydro-L-gulonate + H+ + Nicotinamide adenine dinucleotide - reduced -> D-Gluconate + Nicotinamide adenine dinucleotide  (cytosol)
   Genes: ghrB [b3553]

60. 2-Dehydro-L-gulonate reductase to gluconate (NADPH)
   2-Dehydro-L-gulonate + H+ + Nicotinamide adenine dinucleotide phosphate - reduced -> D-Gluconate + Nicotinamide adenine dinucleotide phosphate  (cytosol)
   Genes: ghrB [b3553]

61. 2-dehydro-L-gulonate reductase (NADH)
   2-Dehydro-L-gulonate + H+ + Nicotinamide adenine dinucleotide - reduced -> L-Idonate + Nicotinamide adenine dinucleotide  (cytosol)
   Genes: ghrB [b3553]

62. 2-dehydro-L-gulonate reductase (NADPH)
   2-Dehydro-L-gulonate + H+ + Nicotinamide adenine dinucleotide phosphate - reduced -> L-Idonate + Nicotinamide adenine dinucleotide phosphate  (cytosol)
   Genes: ghrB [b3553]

63. 2,5-diketo-D-gluconate reductase (NADH)
   2,5-diketo-D-gluconate + H+ + Nicotinamide adenine dinucleotide - reduced -> 5-Dehydro-D-gluconate + Nicotinamide adenine dinucleotide  (cytosol)
   Genes: ghrB [b3553]

64. 2,5-diketo-D-gluconate reductase (NADPH), EC 1.1.1, 1.1.1.215
   2,5-diketo-D-gluconate + H+ + Nicotinamide adenine dinucleotide phosphate - reduced -> 5-Dehydro-D-gluconate + Nicotinamide adenine dinucleotide phosphate  (cytosol)
   Genes: ghrB [b3553]

65. L-ascorbate 6-phosphate lactonase, EC 3.1.1, 3.1.1.-
   L-ascorbate-6-phosphate + H2O -> 3-keto-L-gulonate-6-phosphate + H+  (cytosol)
   Genes: ulaG [b4192]

66. L-fuculokinase, EC 2.7.1.51
   ATP C10H12N5O13P3 + L-fuculose -> ADP C10H12N5O10P2 + L-Fuculose 1-phosphate + H+  (cytosol)
   Genes: fucK [b2803]

67. L-fuculose 1-phosphate aldolase, EC 4.1.2.17
   L-Fuculose 1-phosphate <-> Dihydroxyacetone phosphate + L-Lactaldehyde  (cytosol)
   Genes: ygbL [b2738] or fucA [b2800]

68. Glycerol-3-phosphate dehydrogenase (NADP), EC 1.1.1.94
   Glycerol 3-phosphate + Nicotinamide adenine dinucleotide phosphate <-> Dihydroxyacetone phosphate + H+ + Nicotinamide adenine dinucleotide phosphate - reduced  (cytosol)
   Genes: gpsA [b3608]

69. Rhamnulose-1-phosphate aldolase, EC 4.1.2.19
   L-Rhamnulose 1-phosphate <-> Dihydroxyacetone phosphate + L-Lactaldehyde  (cytosol)
   Genes: rhaD [b3902]

70. Fructose-1-phosphate kinase, EC 2.7.1.56
   ATP C10H12N5O13P3 + D-Fructose 1-phosphate -> ADP C10H12N5O10P2 + D-Fructose 1,6-bisphosphate + H+  (cytosol)
   Genes: fruK [b2168]

71. Fructoselysine 3-epimerase
   Psicoselysine <-> Fructoselysine  (cytosol)
   Genes: frlC [b4474]

72. Fructoselysine Kinase
   ATP C10H12N5O13P3 + Fructoselysine -> ADP C10H12N5O10P2 + Fructoselysine Phosphate + H+  (cytosol)
   Genes: frlD [b3374]

73. D-galactose 1-phosphatase, EC 3.1.3.94
   Alpha-D-Galactose 1-phosphate + H2O -> D-Galactose + Phosphate  (periplasm)
   Genes: agp [b1002]

74. Galactonate dehydratase, EC 4.2.1.140, 4.2.1.6
   D-Galactonate -> 2-Dehydro-3-deoxy-D-galactonate + H2O  (cytosol)
   Genes: dgoD [b4478]

75. 2-dehydro-3-deoxygalactonokinase, EC 2.7.1.178, 2.7.1.58
   2-Dehydro-3-deoxy-D-galactonate + ATP C10H12N5O13P3 -> 2-Dehydro-3-deoxy-D-galactonate 6-phosphate + ADP C10H12N5O10P2 + H+  (cytosol)
   Genes: dgoK [b3693]

76. Glucarate dehydratase, EC 4.2.1.40
   D-Glucarate -> 5-Dehydro-4-deoxy-D-glucarate + H2O  (cytosol)
   Genes: gudD [b2787] or gudX [b2788]

77. 5-dehydro-4-deoxyglucarate aldolase, EC 4.1.2.20
   5-Dehydro-4-deoxy-D-glucarate -> 2-Hydroxy-3-oxopropanoate + Pyruvate  (cytosol)
   Genes: garL [b3126]

78. Hydroxypyruvate isomerase, EC 5.3.1.22
   Hydroxypyruvate <-> 2-Hydroxy-3-oxopropanoate  (cytosol)
   Genes: hyi [b0508]

79. Tartronate semialdehyde reductase, EC 1.1.1, 1.1.1.60
   2-Hydroxy-3-oxopropanoate + H+ + Nicotinamide adenine dinucleotide - reduced <-> (R)-Glycerate + Nicotinamide adenine dinucleotide  (cytosol)
   Genes: glxR [b0509] or garR [b3125]

80. A-galactosidase (melibiose), EC 3.2.1.22
   H2O + Melibiose C12H22O11 -> D-Galactose + D-Glucose  (cytosol)
   Genes: melA [b4119]

81. Galactokinase, EC 2.7.1.6
   ATP C10H12N5O13P3 + D-Galactose <-> ADP C10H12N5O10P2 + Alpha-D-Galactose 1-phosphate + H+  (cytosol)
   Genes: galK [b0757] or wcaK [b2045]

82. Hydroxypyruvate reductase (NADH), EC 1.1.1.26, 1.1.1.29, 1.1.1.81
   H+ + Hydroxypyruvate + Nicotinamide adenine dinucleotide - reduced -> (R)-Glycerate + Nicotinamide adenine dinucleotide  (cytosol)
   Genes: ghrA [b1033] or ghrB [b3553]

83. Hydroxypyruvate reductase (NADPH), EC 1.1.1, 1.1.1.79, 1.1.1.81
   H+ + Hydroxypyruvate + Nicotinamide adenine dinucleotide phosphate - reduced -> (R)-Glycerate + Nicotinamide adenine dinucleotide phosphate  (cytosol)
   Genes: ghrA [b1033] or ghrB [b3553]

84. Lyxose isomerase, EC 5.3.1.-
   L-Lyxose -> L-Xylulose  (cytosol)
   Genes: rhaA [b3903]

85. L-xylulokinase, EC 2.7.1.53
   ATP C10H12N5O13P3 + L-Xylulose -> ADP C10H12N5O10P2 + H+ + L-Xylulose 5-phosphate  (cytosol)
   Genes: araB [b0063] or lyxK [b3580]

86. Malate decarboxylating oxidoreductase (decarboxylating), EC 1.1.1.83
   D-Malate + Nicotinamide adenine dinucleotide -> CO2 + Nicotinamide adenine dinucleotide - reduced + Pyruvate  (cytosol)
   Genes: dmlA [b1800]

87. Mannonate oxidoreductase, EC 1.1.1.57
   D-Mannonate + Nicotinamide adenine dinucleotide <-> D-Fructuronate + H+ + Nicotinamide adenine dinucleotide - reduced  (cytosol)
   Genes: uxuB [b4323]

88. 2-O-alpha-mannosyl-6-phosphate-D-glycerate hydrolase, EC 3.2.1.170
   H2O + 2(alpha-D-Mannosyl-6-phosphate)-D-glycerate -> (R)-Glycerate + D-Mannose 6-phosphate  (cytosol)
   Genes: mngB [b0732]

89. Mannose 6-phosphate phosphatase
   H2O + D-Mannose 6-phosphate -> D-Mannose + Phosphate  (cytosol)
   Genes: ybiV [b0822]

90. Phosphomannomutase, EC 5.4.2.8
   D-Mannose 1-phosphate <-> D-Mannose 6-phosphate  (cytosol)
   Genes: cpsG [b2048]

91. Maltodextrin glucosidase (maltoheptaose), EC 3.2.1.20
   H2O + Maltoheptaose -> D-Glucose + Maltohexaose  (cytosol)
   Genes: malZ [b0403]

92. D-mannonate hydrolyase, EC 4.2.1.8
   D-Mannonate -> 2-Dehydro-3-deoxy-D-gluconate + H2O  (cytosol)
   Genes: uxuA [b4322]

93. 2-Oxobutanoate formate lyase, EC 2.3.1, 2.3.1.54
   2-Oxobutanoate + Coenzyme A -> Formate + Propanoyl-CoA  (cytosol)
   Genes: (pflA [b0902] and pflB [b0903]) or (pflA [b0902] and tdcE [b3114]) or (pflA [b0902] and pflB [b0903] and grcA [b2579])

94. Phosphoglycolate phosphatase, EC 3.1.3.18
   2-Phosphoglycolate + H2O -> Glycolate C2H3O3 + Phosphate  (cytosol)
   Genes: gph [b3385]

95. Glycolate oxidase
   Glycolate C2H3O3 + Ubiquinone-8 -> Glyoxylate + Ubiquinol-8  (cytosol)
   Genes: glcD [b2979] and glcF [b4467] and glcE [b4468]

96. Glycolate oxidase
   Glycolate C2H3O3 + Menaquinone 8 -> Glyoxylate + Menaquinol 8  (cytosol)
   Genes: glcD [b2979] and glcF [b4467] and glcE [b4468]

97. Glycolate oxidase
   2-Demethylmenaquinone 8 + Glycolate C2H3O3 -> 2-Demethylmenaquinol 8 + Glyoxylate  (cytosol)
   Genes: glcD [b2979] and glcF [b4467] and glcE [b4468]

98. Phosphofructokinase, EC 2.7.1.11, 2.7.1.144, 2.7.1.56
   ATP C10H12N5O13P3 + D-Tagatose 6-phosphate -> ADP C10H12N5O10P2 + H+ + D-Tagatose 1,6-biphosphate  (cytosol)
   Genes: pfkA [b3916]

99. Phytase (periplasm)
   6 H2O + Myo-Inositol hexakisphosphate -> Myo-Inositol + 6 Phosphate  (periplasm)
   Genes: appA [b0980]

100. Phosphopentomutase, EC 5.4.2, 5.4.2.2, 5.4.2.7
   Alpha-D-Ribose 1-phosphate <-> Alpha-D-Ribose 5-phosphate  (cytosol)
   Genes: yhfW [b3380] or deoB [b4383]

101. Ribose 5-phosphate phosphatase
   H2O + Alpha-D-Ribose 5-phosphate -> Phosphate + D-Ribose  (cytosol)
   Genes: ybiV [b0822]

102. Phosphopentomutase 2 (deoxyribose), EC 5.4.2.7
   2-Deoxy-D-ribose 1-phosphate <-> 2-Deoxy-D-ribose 5-phosphate  (cytosol)
   Genes: deoB [b4383]

103. Deoxyribose-phosphate aldolase, EC 4.1.2.4
   2-Deoxy-D-ribose 5-phosphate -> Acetaldehyde + Glyceraldehyde 3-phosphate  (cytosol)
   Genes: deoC [b4381]

104. Phenylpropanoate Dioxygenase, EC 1.14.12.19
   H+ + Nicotinamide adenine dinucleotide - reduced + O2 + Phenylpropanoate -> Cis-3-(3-carboxyethyl)-3,5-cyclohexadiene-1,2-diol + Nicotinamide adenine dinucleotide  (cytosol)
   Genes: hcaE [b2538] and hcaF [b2539] and hcaC [b2540] and hcaD [b2542]

105. 2,3-dihydroxyphenylpropionate dehydrogenase, EC 1.3.1.87
   Cis-3-(3-carboxyethyl)-3,5-cyclohexadiene-1,2-diol + Nicotinamide adenine dinucleotide -> 3-(2,3-Dihydroxyphenyl)propanoate + H+ + Nicotinamide adenine dinucleotide - reduced  (cytosol)
   Genes: hcaB [b2541]

106. Ribose 1-phosphokinase
   ATP C10H12N5O13P3 + Alpha-D-Ribose 1-phosphate -> ADP C10H12N5O10P2 + H+ + D-Ribose 1,5-bisphosphate  (cytosol)

107. Ribose-1,5-bisphosphokinase, EC 2.7.4.23
   ATP C10H12N5O13P3 + D-Ribose 1,5-bisphosphate -> ADP C10H12N5O10P2 + 5-Phospho-alpha-D-ribose 1-diphosphate  (cytosol)
   Genes: phnN [b4094]

108. Tagaturonate reductase, EC 1.1.1.58
   D-Altronate + Nicotinamide adenine dinucleotide <-> H+ + Nicotinamide adenine dinucleotide - reduced + D-Tagaturonate  (cytosol)
   Genes: uxaB [b1521]

109. Taurine dioxygenase, EC 1.14.11.17
   2-Oxoglutarate + O2 + Taurine C2H7NO3S -> Aminoacetaldehyde + CO2 + H+ + Sulfite + Succinate  (cytosol)
   Genes: tauD [b0368]

110. Alpha,alpha-trehalase (periplasm), EC 3.2.1.28
   H2O + Trehalose -> 2 D-Glucose  (periplasm)
   Genes: treA [b1197]

111. Ring 1,2-epoxyphenylacetyl-CoA isomerase (oxepin-CoA forming)
   Ring 1,2-epoxyphenylacetyl-CoA <-> 2-oxepin-2(3H)-ylideneacetyl-CoA  (cytosol)
   Genes: paaG [b1394]

112. Oxepin-CoA hydrolase/ 3-oxo-5,6-dehydrosuberyl-CoA semialdehyde dehydrogenase (NADP+)
   2-oxepin-2(3H)-ylideneacetyl-CoA + 2 H2O + Nicotinamide adenine dinucleotide phosphate -> 3-oxo-5,6-dehydrosuberyl-CoA + 2 H+ + Nicotinamide adenine dinucleotide phosphate - reduced  (cytosol)
   Genes: paaZ [b1387]

113. 3-oxo-5,6-dehydrosuberyl-CoA thiolase, EC 2.3.1.223
   3-oxo-5,6-dehydrosuberyl-CoA + Coenzyme A -> 2,3-dehydroadipyl-CoA + Acetyl-CoA  (cytosol)
   Genes: paaG [b1394] and paaJ [b1397]

114. 2,3-dehydroadipyl-CoA hydratase, EC 4.2.1.17
   2,3-dehydroadipyl-CoA + H2O <-> (3S)-3-Hydroxyadipyl-CoA  (cytosol)
   Genes: paaF [b1393]

115. 3-hydroxyadipyl-CoA dehydrogenase (NAD+), EC 1.1.1.157, 1.1.1.35
   (3S)-3-Hydroxyadipyl-CoA + Nicotinamide adenine dinucleotide <-> H+ + Nicotinamide adenine dinucleotide - reduced + 3-Oxoadipyl-CoA  (cytosol)
   Genes: paaH [b1395]

116. UDPglucose 4-epimerase, EC 5.1.3.2
   UDPglucose <-> UDPgalactose  (cytosol)
   Genes: galE [b0759]

117. Xylose isomerase, EC 5.3.1.5
   D-Xylose <-> D-Xylulose  (cytosol)
   Genes: xylA [b3565]

118. Xylulokinase, EC 2.7.1.17
   ATP C10H12N5O13P3 + D-Xylulose -> ADP C10H12N5O10P2 + H+ + D-Xylulose 5-phosphate  (cytosol)
   Genes: araB [b0063] or xylB [b3564]

119. L-rhamnose isomerase, EC 5.3.1.14
   L-Rhamnose <-> L-Rhamnulose  (cytosol)
   Genes: rhaA [b3903]

120. Rhamnulokinase, EC 2.7.1.5
   ATP C10H12N5O13P3 + L-Rhamnulose -> ADP C10H12N5O10P2 + H+ + L-Rhamnulose 1-phosphate  (cytosol)
   Genes: rhaB [b3904]

121. Glycerol-3-phosphatase, EC 3.1.3.2, 3.1.3.21
   Glycerol 3-phosphate + H2O -> Glycerol + Phosphate  (cytosol)
   Genes: ybiV [b0822]

122. Glycerol dehydrogenase, EC 1.1.1.6
   Glycerol + Nicotinamide adenine dinucleotide -> Dihydroxyacetone + H+ + Nicotinamide adenine dinucleotide - reduced  (cytosol)
   Genes: gldA [b3945]

123. Glycerol kinase, EC 2.7.1.30
   ATP C10H12N5O13P3 + Glycerol -> ADP C10H12N5O10P2 + Glycerol 3-phosphate + H+  (cytosol)
   Genes: glpK [b3926]

Genes: ghrB, gutQ, kdsD, amyA, bglA, mhpA, lyxK, acs, murQ, nagA, feaB, nanE, aldB, alsK, nanK, alsE, uxaA, hcaE, hcaF, hcaC, hcaD, araA, dgoK, dgoA, paaF, chbF, hcaB, mhpB, yiaK, deoC, dkgB, dkgA, ulaG, fucK, ygbL, fucA, ybiV, fruK, frlB, frlC, frlD, gpsA, nagB, agp, dgoD, garL, gudD, gudX, galK, wcaK, melA, gldA, glcD, glcF, glcE, glpK, paaH, mak, mhpC, mhpE, hyi, ghrA, sgbH, ulaD, rhaA, mtlD, dmlA, uxuB, mngB, prpD, prpB, prpC, acnB, malZ, scpB, scpA, uxuA, paaZ, paaG, paaJ, paaK, pflA, pflB, tdcE, grcA, mhpD, gph, pgm, yqaB, pfkA, cpsG, appA, tdcD, scpC, yhfW, deoB, pta, phnN, uxaB, tauD, araB, otsB, otsA, araD, sgbE, ulaF, treF, treA, glxR, garR, ulaE, galE, xylA, xylB, rhaB, rhaD

Subsystem: Alternate Carbon Metabolism